Pathway: Metabolic pathways - Pelagovum pacificum (part 3 of 8)
KEGG pathway ppaf01100
Organism: Pelagovum pacificum (Prokaryotes > Bacteria > Alphaproteobacteria > Pelagovum)
The steps and any description are KEGG's general ones. This genome's genes are matched to them by orthology.

Propanoyl-CoA metabolism, propanoyl-CoA => succinyl-CoA (module M00741, complete in this genome):
(2) (S)-Methylmalonyl-CoA <=> (R)-Methylmalonyl-CoA. (R)-Methylmalonyl-CoA <=> (S)-Methylmalonyl-CoA (R02765, EC 5.1.99.1). Catalysed by methylmalonyl-CoA/ethylmalonyl-CoA epimerase: mce (I8N54_01335).
(3) (R)-Methylmalonyl-CoA <=> Succinyl-CoA (R00833, EC 5.4.99.2). Catalysed by methylmalonyl-CoA mutase: scpA (I8N54_10795).

Betaine biosynthesis, choline => betaine (module M00555, complete in this genome):
(1) Choline <=> Betaine aldehyde. Choline + Acceptor <=> Betaine aldehyde + Reduced acceptor (R01025, EC 1.1.99.1). Catalysed by choline dehydrogenase: betA (I8N54_04270).
(2) Betaine aldehyde <=> Betaine. Betaine aldehyde + NAD+ + H2O <=> Betaine + NADH + 2 H+ (R02565, EC 1.2.1.8). Catalysed by betaine-aldehyde dehydrogenase: betB (I8N54_04265). Alternatively: Betaine aldehyde + NADP+ + H2O <=> Betaine + NADPH + 2 H+ (R02566, EC 1.2.1.8). Catalysed by betaine-aldehyde dehydrogenase: betB.

Phosphatidylcholine (PC) biosynthesis, PE => PC (module M00091, complete in this genome):
(1) Phosphatidylethanolamine <=> Phosphatidyl-N-methylethanolamine. S-Adenosyl-L-methionine + Phosphatidylethanolamine <=> S-Adenosyl-L-homocysteine + Phosphatidyl-N-methylethanolamine (R02056, EC 2.1.1.17). Catalysed by phosphatidylethanolamine/phosphatidyl-N-methylethanolamine N-methyltransferase: I8N54_10025.
(2) Phosphatidyl-N-methylethanolamine <=> Phosphatidyl-N-dimethylethanolamine. S-Adenosyl-L-methionine + Phosphatidyl-N-methylethanolamine <=> S-Adenosyl-L-homocysteine + Phosphatidyl-N-dimethylethanolamine (R03424, EC 2.1.1.71). Catalysed by phosphatidylethanolamine/phosphatidyl-N-methylethanolamine N-methyltransferase: I8N54_10025.
(3) Phosphatidyl-N-dimethylethanolamine <=> Phosphatidylcholine. S-Adenosyl-L-methionine + Phosphatidyl-N-dimethylethanolamine <=> S-Adenosyl-L-homocysteine + Phosphatidylcholine (R01320, EC 2.1.1.71). Catalysed by phosphatidylethanolamine/phosphatidyl-N-methylethanolamine N-methyltransferase: I8N54_10025.

Arginine biosynthesis, ornithine => arginine (module M00844, complete in this genome):
(1) Carbamoyl phosphate + L-Ornithine <=> L-Citrulline. Carbamoyl phosphate + L-Ornithine <=> Orthophosphate + L-Citrulline (R01398, EC 2.1.3.3). Catalysed by ornithine carbamoyltransferase: argF (I8N54_16575).
(2) L-Citrulline + L-Aspartate <=> N-(L-Arginino)succinate. ATP + L-Citrulline + L-Aspartate <=> AMP + Diphosphate + N-(L-Arginino)succinate (R01954, EC 6.3.4.5). Catalysed by argininosuccinate synthase: I8N54_19015.
(3) N-(L-Arginino)succinate <=> L-Arginine + Fumarate. N-(L-Arginino)succinate <=> Fumarate + L-Arginine (R01086, EC 4.3.2.1). Catalysed by argininosuccinate lyase: I8N54_12870, argH (I8N54_16690).

Cysteine biosynthesis, serine => cysteine (module M00021, complete in this genome):
(1) L-Serine <=> O-Acetyl-L-serine. L-Serine + Acetyl-CoA <=> O-Acetyl-L-serine + CoA (R00586, EC 2.3.1.30). Catalysed by serine O-acetyltransferase: cysE (I8N54_10340).
(2) O-Acetyl-L-serine + Hydrogen sulfide <=> L-Cysteine. O-Acetyl-L-serine + Hydrogen sulfide <=> L-Cysteine + Acetate (R00897, EC 2.5.1.47). Catalysed by cysteine synthase: cysK (I8N54_10335), I8N54_11910.

Polyamine biosynthesis, arginine => ornithine => putrescine (module M00134, complete in this genome):
(1) L-Arginine <=> L-Ornithine. L-Arginine + H2O <=> L-Ornithine + Urea (R00551, EC 3.5.3.1). Catalysed by arginase: rocF (I8N54_09625).
(2) L-Ornithine <=> Putrescine. L-Ornithine <=> Putrescine + CO2 (R00670, EC 4.1.1.17). Catalysed by ornithine decarboxylase: I8N54_05555.

Glutathione biosynthesis, glutamate => glutathione (module M00118, complete in this genome):
(1) L-Glutamate <=> gamma-L-Glutamyl-L-cysteine. ATP + L-Glutamate + L-Cysteine <=> ADP + Orthophosphate + gamma-L-Glutamyl-L-cysteine (R00894, EC 6.3.2.2). Catalysed by glutamate---cysteine ligase: I8N54_17415; glutamate---cysteine ligase / carboxylate-amine ligase: I8N54_07960.
(2) gamma-L-Glutamyl-L-cysteine <=> Glutathione. ATP + gamma-L-Glutamyl-L-cysteine + Glycine <=> ADP + Orthophosphate + Glutathione (R00497, EC 6.3.2.3). Catalysed by glutathione synthase: gshB (I8N54_16290).

CAM (Crassulacean acid metabolism), light (module M00169, complete in this genome):
(1) (S)-Malate <=> Pyruvate + CO2. (S)-Malate + NADP+ <=> Pyruvate + CO2 + NADPH + H+ (R00216, EC 1.1.1.40). Catalysed by malate dehydrogenase (oxaloacetate-decarboxylating)(NADP+): I8N54_01660, I8N54_18790.
(2) Pyruvate <=> Phosphoenolpyruvate. ATP + Pyruvate + Orthophosphate <=> AMP + Phosphoenolpyruvate + Diphosphate (R00206, EC 2.7.9.1). Catalysed by pyruvate, orthophosphate dikinase: I8N54_03845.

Proline degradation, proline => glutamate (module M00970, complete in this genome):
(1) L-Proline <=> (S)-1-Pyrroline-5-carboxylate. L-Proline + Quinone <=> (S)-1-Pyrroline-5-carboxylate + Hydroquinone (R01253, EC 1.5.5.2). Catalysed by RHH-type transcriptional regulator, proline utilization regulon repressor / proline dehydrogenase / delta 1-pyrroline-5-carboxylate dehydrogenase: putA (I8N54_03310).
(2) (S)-1-Pyrroline-5-carboxylate <=> L-Glutamate 5-semialdehyde. L-Glutamate 5-semialdehyde <=> (S)-1-Pyrroline-5-carboxylate + H2O (R03314). Non-enzymatic.
(3) L-Glutamate 5-semialdehyde <=> L-Glutamate. L-Glutamate 5-semialdehyde + NADP+ + H2O <=> L-Glutamate + NADPH + H+ (R13148, EC 1.2.1.88). Catalysed by RHH-type transcriptional regulator, proline utilization regulon repressor / proline dehydrogenase / delta 1-pyrroline-5-carboxylate dehydrogenase: putA.

UDP-GlcA/GalA biosynthesis, UDP-Glc => UDP-GlcA => UDP-GalA (module M00999, complete in this genome):
(1) UDP-glucose <=> UDP-glucuronate. UDP-glucose + H2O + 2 NAD+ <=> UDP-glucuronate + 2 NADH + 2 H+ (R00286, EC 1.1.1.22). Catalysed by UDPglucose 6-dehydrogenase: I8N54_19900.
(2) UDP-glucuronate <=> UDP-D-galacturonate (R01385, EC 5.1.3.6). Catalysed by UDP-glucuronate 4-epimerase: I8N54_19910.

UDP-Galf biosynthesis, UDP-Glc => UDP-Galf (module M01004, complete in this genome):
(1) UDP-glucose <=> UDP-alpha-D-galactose (R00291, EC 5.1.3.2). Catalysed by UDP-glucose 4-epimerase: galE (I8N54_19130).
(2) UDP-alpha-D-galactose <=> UDP-alpha-D-galactofuranose (R00505, EC 5.4.99.9). Catalysed by UDP-galactopyranose mutase: I8N54_20035.

beta-Oxidation (module M00087, partly present):
(1) Palmitoyl-CoA <=> trans-Hexadec-2-enoyl-CoA. Palmitoyl-CoA + FAD <=> trans-Hexadec-2-enoyl-CoA + FADH2 (R01279, EC 1.3.99.-). Catalysed by acyl-CoA dehydrogenase: I8N54_06890.
(2) trans-Hexadec-2-enoyl-CoA <=> (S)-3-Hydroxyhexadecanoyl-CoA. (S)-3-Hydroxyhexadecanoyl-CoA <=> trans-Hexadec-2-enoyl-CoA + H2O (R04738, EC 4.2.1.17). Catalysed by 3-hydroxyacyl-CoA dehydrogenase / enoyl-CoA hydratase / 3-hydroxybutyryl-CoA epimerase: I8N54_01775, I8N54_06900.
(3) (S)-3-Hydroxyhexadecanoyl-CoA <=> 3-Oxopalmitoyl-CoA. (S)-3-Hydroxyhexadecanoyl-CoA + NAD+ <=> 3-Oxopalmitoyl-CoA + NADH + H+ (R04737, EC 1.1.1.35). Catalysed by 3-hydroxyacyl-CoA dehydrogenase / enoyl-CoA hydratase / 3-hydroxybutyryl-CoA epimerase: I8N54_01775, I8N54_06900; 3-hydroxyacyl-CoA dehydrogenase: I8N54_05665.
(4) 3-Oxopalmitoyl-CoA <=> Tetradecanoyl-CoA + Acetyl-CoA. Reaction R03991. No gene is listed for this step.
(5) Tetradecanoyl-CoA <=> trans-Tetradec-2-enoyl-CoA. Tetradecanoyl-CoA + FAD <=> trans-Tetradec-2-enoyl-CoA + FADH2 (R03990, EC 1.3.99.-). Catalysed by acyl-CoA dehydrogenase: I8N54_06890.
(6) trans-Tetradec-2-enoyl-CoA <=> (S)-3-Hydroxytetradecanoyl-CoA. (S)-3-Hydroxytetradecanoyl-CoA <=> trans-Tetradec-2-enoyl-CoA + H2O (R04740, EC 4.2.1.17). Catalysed by 3-hydroxyacyl-CoA dehydrogenase / enoyl-CoA hydratase / 3-hydroxybutyryl-CoA epimerase: I8N54_01775, I8N54_06900.
(7) (S)-3-Hydroxytetradecanoyl-CoA <=> 3-Oxotetradecanoyl-CoA. (S)-3-Hydroxytetradecanoyl-CoA + NAD+ <=> 3-Oxotetradecanoyl-CoA + NADH (R04739, EC 1.1.1.35). Catalysed by 3-hydroxyacyl-CoA dehydrogenase / enoyl-CoA hydratase / 3-hydroxybutyryl-CoA epimerase: I8N54_01775, I8N54_06900; 3-hydroxyacyl-CoA dehydrogenase: I8N54_05665.
(8) 3-Oxotetradecanoyl-CoA <=> Lauroyl-CoA + Acetyl-CoA. Reaction R03858. No gene is listed for this step.
(9) Lauroyl-CoA <=> 2-trans-Dodecenoyl-CoA. Lauroyl-CoA + FAD <=> 2-trans-Dodecenoyl-CoA + FADH2 (R03857, EC 1.3.99.-). Catalysed by acyl-CoA dehydrogenase: I8N54_06890.
(10) 2-trans-Dodecenoyl-CoA <=> (S)-3-Hydroxydodecanoyl-CoA. (S)-3-Hydroxydodecanoyl-CoA <=> 2-trans-Dodecenoyl-CoA + H2O (R04170, EC 4.2.1.17). Catalysed by 3-hydroxyacyl-CoA dehydrogenase / enoyl-CoA hydratase / 3-hydroxybutyryl-CoA epimerase: I8N54_01775, I8N54_06900.
(11) (S)-3-Hydroxydodecanoyl-CoA <=> 3-Oxododecanoyl-CoA. (S)-3-Hydroxydodecanoyl-CoA + NAD+ <=> 3-Oxododecanoyl-CoA + NADH + H+ (R04741, EC 1.1.1.35). Catalysed by 3-hydroxyacyl-CoA dehydrogenase / enoyl-CoA hydratase / 3-hydroxybutyryl-CoA epimerase: I8N54_01775, I8N54_06900; 3-hydroxyacyl-CoA dehydrogenase: I8N54_05665.
(12) 3-Oxododecanoyl-CoA <=> Decanoyl-CoA + Acetyl-CoA. Reaction R04742. No gene is listed for this step.
(13) Decanoyl-CoA <=> trans-Dec-2-enoyl-CoA. Decanoyl-CoA + FAD <=> trans-Dec-2-enoyl-CoA + FADH2 (R04754, EC 1.3.99.-). Catalysed by acyl-CoA dehydrogenase: I8N54_06890.
(14) trans-Dec-2-enoyl-CoA <=> (S)-Hydroxydecanoyl-CoA. (S)-Hydroxydecanoyl-CoA <=> trans-Dec-2-enoyl-CoA + H2O (R04744, EC 4.2.1.17). Catalysed by 3-hydroxyacyl-CoA dehydrogenase / enoyl-CoA hydratase / 3-hydroxybutyryl-CoA epimerase: I8N54_01775, I8N54_06900.
(15) (S)-Hydroxydecanoyl-CoA <=> 3-Oxodecanoyl-CoA. (S)-Hydroxydecanoyl-CoA + NAD+ <=> 3-Oxodecanoyl-CoA + NADH + H+ (R04743, EC 1.1.1.35). Catalysed by 3-hydroxyacyl-CoA dehydrogenase: I8N54_05665.
(16) 3-Oxodecanoyl-CoA <=> Octanoyl-CoA + Acetyl-CoA. Reaction R03778. No gene is listed for this step.
(17) Octanoyl-CoA <=> trans-Oct-2-enoyl-CoA. Octanoyl-CoA + FAD <=> trans-Oct-2-enoyl-CoA + FADH2 (R03777, EC 1.3.99.-). Catalysed by acyl-CoA dehydrogenase: I8N54_06890.
(18) trans-Oct-2-enoyl-CoA <=> (S)-3-Hydroxyoctanoyl-CoA. (S)-3-Hydroxyoctanoyl-CoA <=> trans-Oct-2-enoyl-CoA + H2O (R04746, EC 4.2.1.17). Catalysed by 3-hydroxyacyl-CoA dehydrogenase / enoyl-CoA hydratase / 3-hydroxybutyryl-CoA epimerase: I8N54_01775, I8N54_06900.
(19) (S)-3-Hydroxyoctanoyl-CoA <=> 3-Oxooctanoyl-CoA. (S)-3-Hydroxyoctanoyl-CoA + NAD+ <=> 3-Oxooctanoyl-CoA + NADH + H+ (R04745, EC 1.1.1.35). Catalysed by 3-hydroxyacyl-CoA dehydrogenase / enoyl-CoA hydratase / 3-hydroxybutyryl-CoA epimerase: I8N54_01775, I8N54_06900; 3-hydroxyacyl-CoA dehydrogenase: I8N54_05665.
(20) 3-Oxooctanoyl-CoA <=> Hexanoyl-CoA + Acetyl-CoA. Reaction R04747. No gene is listed for this step.
(21) Hexanoyl-CoA <=> trans-Hex-2-enoyl-CoA. Hexanoyl-CoA + FAD <=> trans-Hex-2-enoyl-CoA + FADH2 (R04751, EC 1.3.99.-). Catalysed by acyl-CoA dehydrogenase: I8N54_06890.
(22) trans-Hex-2-enoyl-CoA <=> (S)-Hydroxyhexanoyl-CoA. (S)-Hydroxyhexanoyl-CoA <=> trans-Hex-2-enoyl-CoA + H2O (R04749, EC 4.2.1.17). Catalysed by 3-hydroxyacyl-CoA dehydrogenase / enoyl-CoA hydratase / 3-hydroxybutyryl-CoA epimerase: I8N54_01775, I8N54_06900.
(23) (S)-Hydroxyhexanoyl-CoA <=> 3-Oxohexanoyl-CoA. (S)-Hydroxyhexanoyl-CoA + NAD+ <=> 3-Oxohexanoyl-CoA + NADH + H+ (R04748, EC 1.1.1.35). Catalysed by 3-hydroxyacyl-CoA dehydrogenase / enoyl-CoA hydratase / 3-hydroxybutyryl-CoA epimerase: I8N54_01775, I8N54_06900; 3-hydroxyacyl-CoA dehydrogenase: I8N54_05665.
(24) 3-Oxohexanoyl-CoA <=> Butanoyl-CoA + Acetyl-CoA. Acetyl-CoA + Butanoyl-CoA <=> CoA + 3-Oxohexanoyl-CoA (R01177, EC 2.3.1.9). Catalysed by acetyl-CoA C-acetyltransferase: I8N54_01790, I8N54_06895, I8N54_17480, I8N54_19565.
(25) Butanoyl-CoA <=> Crotonoyl-CoA. Butanoyl-CoA + FAD <=> FADH2 + Crotonoyl-CoA (R01175, EC 1.3.99.-). Catalysed by acyl-CoA dehydrogenase: I8N54_06890.
(26) Crotonoyl-CoA <=> (S)-3-Hydroxybutanoyl-CoA. (S)-3-Hydroxybutanoyl-CoA <=> Crotonoyl-CoA + H2O (R03026, EC 4.2.1.150, 4.2.1.17). Catalysed by short-chain-enoyl-CoA hydratase: I8N54_19880; 3-hydroxyacyl-CoA dehydrogenase / enoyl-CoA hydratase / 3-hydroxybutyryl-CoA epimerase: I8N54_01775, I8N54_06900.
(27) (S)-3-Hydroxybutanoyl-CoA <=> Acetoacetyl-CoA. (S)-3-Hydroxybutanoyl-CoA + NAD+ <=> Acetoacetyl-CoA + NADH + H+ (R01975, EC 1.1.1.35). Catalysed by 3-hydroxyacyl-CoA dehydrogenase / enoyl-CoA hydratase / 3-hydroxybutyryl-CoA epimerase: I8N54_01775, I8N54_06900; 3-hydroxyacyl-CoA dehydrogenase: I8N54_05665.
(28) Acetoacetyl-CoA <=> Acetyl-CoA. 2 Acetyl-CoA <=> CoA + Acetoacetyl-CoA (R00238, EC 2.3.1.9). Catalysed by acetyl-CoA C-acetyltransferase: I8N54_01790, I8N54_06895, I8N54_17480, I8N54_19565.

Cobalamin biosynthesis, anaerobic, uroporphyrinogen III => sirohydrochlorin => cobyrinate a,c-diamide (module M00924, partly present):
(1) Uroporphyrinogen III <=> Precorrin 2. 2 S-Adenosyl-L-methionine + Uroporphyrinogen III <=> 2 S-Adenosyl-L-homocysteine + Precorrin 2 (R03194, EC 2.1.1.107). Catalysed by uroporphyrin-III C-methyltransferase / precorrin-2 dehydrogenase / sirohydrochlorin ferrochelatase: cobA (I8N54_10200); uroporphyrin-III C-methyltransferase: cobA (I8N54_08405).
(2) Precorrin 2 <=> Sirohydrochlorin. Precorrin 2 + NAD+ <=> Sirohydrochlorin + NADH + H+ (R03947, EC 1.3.1.76). Catalysed by uroporphyrin-III C-methyltransferase / precorrin-2 dehydrogenase / sirohydrochlorin ferrochelatase: cobA.
(3) Sirohydrochlorin <=> Cobalt-sirohydrochlorin. Sirohydrochlorin + Cobalt ion <=> Cobalt-sirohydrochlorin + 2 H+ (R05807, EC 4.99.1.3). Catalysed by sirohydrochlorin cobaltochelatase: I8N54_01080.
(4) Cobalt-sirohydrochlorin <=> Cobalt-factor III. Cobalt-sirohydrochlorin + S-Adenosyl-L-methionine <=> Cobalt-factor III + S-Adenosyl-L-homocysteine (R05808, EC 2.1.1.151). Catalysed by precorrin-2/cobalt-factor-2 C20-methyltransferase: cobI (I8N54_01095).
(5) Cobalt-factor III <=> Cobalt-precorrin 4. S-Adenosyl-L-methionine + Cobalt-factor III + Reduced acceptor <=> S-Adenosyl-L-homocysteine + Cobalt-precorrin 4 + Acceptor (R11580, EC 2.1.1.272). Catalysed by cobalt-precorrin 5A hydrolase / cobalt-factor III methyltransferase / precorrin-3B C17-methyltransferase: cobJ (I8N54_01100).
(6) Cobalt-precorrin 4 <=> Cobalt-precorrin 5A. Cobalt-precorrin 4 + S-Adenosyl-L-methionine <=> Cobalt-precorrin 5A + S-Adenosyl-L-homocysteine (R05810, EC 2.1.1.271). Catalysed by precorrin-4/cobalt-precorrin-4 C11-methyltransferase: cobM (I8N54_01105).
(7) Cobalt-precorrin 5A <=> Cobalt-precorrin 5B. Cobalt-precorrin 5A + H2O <=> Cobalt-precorrin 5B + Acetaldehyde (R07772, EC 3.7.1.12). Catalysed by cobalt-precorrin 5A hydrolase / cobalt-factor III methyltransferase / precorrin-3B C17-methyltransferase: cobJ.
(8) Cobalt-precorrin 5B <=> Cobalt-precorrin 6. Cobalt-precorrin 5B + S-Adenosyl-L-methionine <=> Cobalt-precorrin 6 + S-Adenosyl-L-homocysteine (R07773, EC 2.1.1.195). Catalysed by cobalt-precorrin-5B (C1)-methyltransferase: I8N54_08410.
(9) Cobalt-precorrin 6 <=> Cobalt-dihydro-precorrin 6. Cobalt-precorrin 6 + NADH + H+ <=> Cobalt-dihydro-precorrin 6 + NAD+ (R05812, EC 1.3.1.106). Catalysed by precorrin-6A/cobalt-precorrin-6A reductase: I8N54_08415.
(10) Cobalt-dihydro-precorrin 6 <=> Cobalt-precorrin 7. Cobalt-dihydro-precorrin 6 + S-Adenosyl-L-methionine <=> Cobalt-precorrin 7 + S-Adenosyl-L-homocysteine + CO2 (R07774, EC 2.1.1.196). Catalysed by precorrin-6B C5,15-methyltransferase / cobalt-precorrin-6B C5,C15-methyltransferase: cbiE (I8N54_01090).
(11) Cobalt-precorrin 7 <=> Cobalt-precorrin 8. Cobalt-precorrin 7 + S-Adenosyl-L-methionine <=> Cobalt-precorrin 8 + S-Adenosyl-L-homocysteine (R07775, EC 2.1.1.289). Catalysed by precorrin-6B C5,15-methyltransferase / cobalt-precorrin-6B C5,C15-methyltransferase: cbiE.
(12) Cobalt-precorrin 8 <=> Cobyrinate (R05814, EC 5.4.99.60). Catalysed by precorrin-8X/cobalt-precorrin-8 methylmutase: I8N54_01085.
(13) Cobyrinate <=> Cob(II)yrinate a,c diamide. Cobyrinate + 2 L-Glutamine + 2 ATP + 2 H2O <=> Cob(II)yrinate a,c diamide + 2 L-Glutamate + 2 ADP + 2 Orthophosphate (R05815, EC 6.3.5.11). Catalysed by cobyrinic acid a,c-diamide synthase: I8N54_08400.

Reductive pentose phosphate cycle (Calvin cycle) (module M00165, partly present):
(1) CO2 + D-Ribulose 1,5-bisphosphate <=> 3-Phospho-D-glycerate. Reaction R00024. No gene is listed for this step.
(2) 3-Phospho-D-glycerate <=> 3-Phospho-D-glyceroyl phosphate. Reaction R01512 (I8N54_10280), as in step 7 of module M00001.
(3) 3-Phospho-D-glyceroyl phosphate <=> D-Glyceraldehyde 3-phosphate. Reaction R01061 (gap), as in step 6 of module M00001.
(4) D-Glyceraldehyde 3-phosphate <=> Glycerone phosphate. Reaction R01015 (I8N54_10135), as in step 5 of module M00001.
(5) D-Glyceraldehyde 3-phosphate + Glycerone phosphate <=> D-Fructose 1,6-bisphosphate. Reaction R01068 (I8N54_10290, I8N54_11380), as in step 4 of module M00001.
(6) D-Fructose 1,6-bisphosphate <=> D-Fructose 6-phosphate. Reaction R00762 (I8N54_11375, glpX), as in step 8 of module M00003.
(7) D-Fructose 6-phosphate + D-Glyceraldehyde 3-phosphate <=> D-Erythrose 4-phosphate + D-Xylulose 5-phosphate. Reaction R01067 (tkt), as in step 8 of module M00004.
(8) D-Erythrose 4-phosphate + Glycerone phosphate <=> Sedoheptulose 1,7-bisphosphate. Sedoheptulose 1,7-bisphosphate <=> Glycerone phosphate + D-Erythrose 4-phosphate (R01829, EC 4.1.2.13). Catalysed by fructose-bisphosphate aldolase, class I: I8N54_10290; fructose-bisphosphate aldolase, class II: I8N54_11380.
(9) From the product of step 7: D-Erythrose 4-phosphate + D-Fructose 6-phosphate <=> Sedoheptulose 7-phosphate + D-Glyceraldehyde 3-phosphate. Reaction R08575 (fsa), as in step 7 of module M00004.
(10) From the product of step 8: Sedoheptulose 1,7-bisphosphate <=> Sedoheptulose 7-phosphate. Sedoheptulose 1,7-bisphosphate + H2O <=> Sedoheptulose 7-phosphate + Orthophosphate (R01845, EC 3.1.3.11, 3.1.3.37). Catalysed by fructose-1,6-bisphosphatase II / sedoheptulose-1,7-bisphosphatase: glpX.
(11) Sedoheptulose 7-phosphate + D-Glyceraldehyde 3-phosphate <=> D-Ribose 5-phosphate + D-Xylulose 5-phosphate. Reaction R01641 (tkt), as in step 6 of module M00004.
(12) D-Ribose 5-phosphate <=> D-Ribulose 5-phosphate. Reaction R01056 (rpiA), as in step 5 of module M00004.
(13) From the product of step 11: D-Xylulose 5-phosphate <=> D-Ribulose 5-phosphate. Reaction R01529 (I8N54_16970), as in step 4 of module M00004.
(14) D-Ribulose 5-phosphate <=> D-Ribulose 1,5-bisphosphate. Reaction R01523. No gene is listed for this step.

Tetrahydrofolate biosynthesis, GTP => THF (module M00126, partly present):
(1) GTP <=> Formamidopyrimidine nucleoside triphosphate. GTP + H2O <=> Formamidopyrimidine nucleoside triphosphate (R00428, EC 3.5.4.16). Catalysed by GTP cyclohydrolase IB: I8N54_03815.
(2) Formamidopyrimidine nucleoside triphosphate <=> 2,5-Diaminopyrimidine nucleoside triphosphate. Formamidopyrimidine nucleoside triphosphate + H2O <=> 2,5-Diaminopyrimidine nucleoside triphosphate + Formate (R05046, EC 3.5.4.16). Catalysed by GTP cyclohydrolase IB: I8N54_03815.
(3) 2,5-Diaminopyrimidine nucleoside triphosphate <=> 2,5-Diamino-6-(5'-triphosphoryl-3',4'-trihydroxy-2'-oxopentyl)-amino-4-oxopyrimidine (R05048, EC 3.5.4.16). Catalysed by GTP cyclohydrolase IB: I8N54_03815.
(4) 2,5-Diamino-6-(5'-triphosphoryl-3',4'-trihydroxy-2'-oxopentyl)-amino-4-oxopyrimidine <=> 7,8-Dihydroneopterin 3'-triphosphate. 7,8-Dihydroneopterin 3'-triphosphate + H2O <=> 2,5-Diamino-6-(5'-triphosphoryl-3',4'-trihydroxy-2'-oxopentyl)-amino-4-oxopyrimidine (R04639, EC 3.5.4.16). Catalysed by GTP cyclohydrolase IB: I8N54_03815.
(5) 7,8-Dihydroneopterin 3'-triphosphate <=> Dihydroneopterin phosphate. Reaction R04638. No gene is listed for this step.
(6) Dihydroneopterin phosphate <=> 7,8-Dihydroneopterin. Reaction R04621. No gene is listed for this step.
- Alternative to steps 5-6: 7,8-Dihydroneopterin 3'-triphosphate <=> 7,8-Dihydroneopterin. 7,8-Dihydroneopterin 3'-triphosphate + 3 H2O <=> 7,8-Dihydroneopterin + 3 Orthophosphate (R04620, EC 3.1.3.1). Catalysed by alkaline phosphatase: I8N54_00045.
(7) 7,8-Dihydroneopterin <=> 6-(Hydroxymethyl)-7,8-dihydropterin. 7,8-Dihydroneopterin <=> Glycolaldehyde + 6-(Hydroxymethyl)-7,8-dihydropterin (R03504, EC 4.1.2.25). Catalysed by 7,8-dihydroneopterin aldolase/epimerase/oxygenase: I8N54_03855.
(8) 6-(Hydroxymethyl)-7,8-dihydropterin <=> 6-Hydroxymethyl-7,8-dihydropterin diphosphate. ATP + 6-(Hydroxymethyl)-7,8-dihydropterin <=> AMP + 6-Hydroxymethyl-7,8-dihydropterin diphosphate (R03503, EC 2.7.6.3). Catalysed by 2-amino-4-hydroxy-6-hydroxymethyldihydropteridine diphosphokinase: folK (I8N54_01435).
(9) From the product of step 7: 6-(Hydroxymethyl)-7,8-dihydropterin <=> Dihydropteroate. 6-(Hydroxymethyl)-7,8-dihydropterin + 4-Aminobenzoate <=> Dihydropteroate + H2O (R03066, EC 2.5.1.15). Catalysed by dihydropteroate synthase: folP (I8N54_03860).
(10) From the product of step 8: 6-Hydroxymethyl-7,8-dihydropterin diphosphate <=> Dihydropteroate. 6-Hydroxymethyl-7,8-dihydropterin diphosphate + 4-Aminobenzoate <=> Diphosphate + Dihydropteroate (R03067, EC 2.5.1.15). Catalysed by dihydropteroate synthase: folP.
(11) Dihydropteroate <=> Dihydrofolate. ATP + Dihydropteroate + L-Glutamate <=> ADP + Orthophosphate + Dihydrofolate (R02237, EC 6.3.2.12, 6.3.2.17). Catalysed by dihydrofolate synthase / folylpolyglutamate synthase: I8N54_17920.
(12) Dihydrofolate <=> Tetrahydrofolate. Reaction R00936 or R00939. No gene is listed for this step.

Heme biosynthesis, plants and bacteria, glutamate => heme (module M00121, partly present):
(1) L-Glutamate <=> L-Glutamyl-tRNA(Glu). tRNA(Glu) + L-Glutamate + ATP <=> L-Glutamyl-tRNA(Glu) + Diphosphate + AMP (R05578, EC 6.1.1.17). Catalysed by glutamyl-tRNA synthetase: I8N54_03950, I8N54_08570.
(2) L-Glutamyl-tRNA(Glu) <=> (S)-4-Amino-5-oxopentanoate. Reaction R04109. No gene is listed for this step.
(3) (S)-4-Amino-5-oxopentanoate <=> 5-Aminolevulinate. 5-Aminolevulinate <=> (S)-4-Amino-5-oxopentanoate (R02272, EC 5.4.3.8). Catalysed by glutamate-1-semialdehyde 2,1-aminomutase: I8N54_00550.
(4) 5-Aminolevulinate <=> Porphobilinogen. 2 5-Aminolevulinate <=> Porphobilinogen + 2 H2O (R00036, EC 4.2.1.24). Catalysed by porphobilinogen synthase: hemB (I8N54_09830).
(5) Porphobilinogen <=> Hydroxymethylbilane. 4 Porphobilinogen + H2O <=> Hydroxymethylbilane + 4 Ammonia (R00084, EC 2.5.1.61). Catalysed by hydroxymethylbilane synthase: hemC (I8N54_17100).
(6) Hydroxymethylbilane <=> Uroporphyrinogen III. Hydroxymethylbilane <=> Uroporphyrinogen III + H2O (R03165, EC 4.2.1.75). Catalysed by uroporphyrinogen-III synthase: I8N54_18525.
(7) Uroporphyrinogen III <=> Coproporphyrinogen III. Uroporphyrinogen III <=> Coproporphyrinogen III + 4 CO2 (R03197, EC 4.1.1.37). Catalysed by uroporphyrinogen decarboxylase: I8N54_17105.
(8) Coproporphyrinogen III <=> Protoporphyrinogen IX. Coproporphyrinogen III + Oxygen <=> Protoporphyrinogen IX + 2 CO2 + 2 H2O (R03220, EC 1.3.3.3). Catalysed by coproporphyrinogen III oxidase: hemF (I8N54_17120). Alternatively: Coproporphyrinogen III + 2 S-Adenosyl-L-methionine <=> Protoporphyrinogen IX + 2 CO2 + 2 L-Methionine + 2 5'-Deoxyadenosine (R06895, EC 1.3.98.3). Catalysed by oxygen-independent coproporphyrinogen III oxidase: hemN (I8N54_18415).
(9) Protoporphyrinogen IX <=> Protoporphyrin. Protoporphyrinogen IX + 3 Acceptor <=> Protoporphyrin + 3 Reduced acceptor (R12605, EC 1.3.99.-). Catalysed by protoporphyrinogen IX oxidase: I8N54_02465.
(10) Protoporphyrin <=> Heme. Protoporphyrin + Fe2+ <=> Heme + 2 H+ (R00310, EC 4.98.1.1). Catalysed by protoporphyrin/coproporphyrin ferrochelatase: I8N54_19420.

Histidine biosynthesis, PRPP => histidine (module M00026, partly present):
(1) 5-Phospho-alpha-D-ribose 1-diphosphate <=> 1-(5-Phospho-D-ribosyl)-ATP. 1-(5-Phospho-D-ribosyl)-ATP + Diphosphate <=> ATP + 5-Phospho-alpha-D-ribose 1-diphosphate (R01071, EC 2.4.2.17). Catalysed by ATP phosphoribosyltransferase: I8N54_15080; ATP phosphoribosyltransferase regulatory subunit: I8N54_15085.
(2) 1-(5-Phospho-D-ribosyl)-ATP <=> Phosphoribosyl-AMP. 1-(5-Phospho-D-ribosyl)-ATP + H2O <=> Phosphoribosyl-AMP + Diphosphate (R04035, EC 3.6.1.31). Catalysed by phosphoribosyl-ATP pyrophosphohydrolase: I8N54_05465.
(3) Phosphoribosyl-AMP <=> 5-(5-Phospho-D-ribosylaminoformimino)-1-(5-phosphoribosyl)-imidazole-4-carboxamide. Phosphoribosyl-AMP + H2O <=> 5-(5-Phospho-D-ribosylaminoformimino)-1-(5-phosphoribosyl)-imidazole-4-carboxamide (R04037, EC 3.5.4.19). Catalysed by phosphoribosyl-AMP cyclohydrolase: hisI (I8N54_08785).
(4) 5-(5-Phospho-D-ribosylaminoformimino)-1-(5-phosphoribosyl)-imidazole-4-carboxamide <=> N-(5'-Phospho-D-1'-ribulosylformimino)-5-amino-1-(5''-phospho-D-ribosyl)-4-imidazolecarboxamide (R04640, EC 5.3.1.16). Catalysed by phosphoribosylformimino-5-aminoimidazole carboxamide ribotide isomerase: hisA (I8N54_05475).
(5) N-(5'-Phospho-D-1'-ribulosylformimino)-5-amino-1-(5''-phospho-D-ribosyl)-4-imidazolecarboxamide <=> D-erythro-1-(Imidazol-4-yl)glycerol 3-phosphate. N-(5'-Phospho-D-1'-ribulosylformimino)-5-amino-1-(5''-phospho-D-ribosyl)-4-imidazolecarboxamide + L-Glutamine <=> D-erythro-1-(Imidazol-4-yl)glycerol 3-phosphate + 1-(5'-Phosphoribosyl)-5-amino-4-imidazolecarboxamide + L-Glutamate (R04558, EC 4.3.2.10). Catalysed by imidazole glycerol-phosphate synthase subunit HisF: hisF (I8N54_05470); imidazole glycerol-phosphate synthase subunit HisH: hisH (I8N54_05485).
(6) D-erythro-1-(Imidazol-4-yl)glycerol 3-phosphate <=> 3-(Imidazol-4-yl)-2-oxopropyl phosphate. D-erythro-1-(Imidazol-4-yl)glycerol 3-phosphate <=> 3-(Imidazol-4-yl)-2-oxopropyl phosphate + H2O (R03457, EC 4.2.1.19). Catalysed by imidazoleglycerol-phosphate dehydratase: hisB (I8N54_05490).
(7) 3-(Imidazol-4-yl)-2-oxopropyl phosphate <=> L-Histidinol phosphate. L-Histidinol phosphate + 2-Oxoglutarate <=> 3-(Imidazol-4-yl)-2-oxopropyl phosphate + L-Glutamate (R03243, EC 2.6.1.9). Catalysed by histidinol-phosphate aminotransferase: I8N54_12035, I8N54_14975.
(8) L-Histidinol phosphate <=> L-Histidinol. Reaction R03013. No gene is listed for this step.
(9) L-Histidinol <=> L-Histidinal. L-Histidinol + NAD+ <=> L-Histidinal + NADH + H+ (R03012, EC 1.1.1.23). Catalysed by histidinol dehydrogenase: hisD (I8N54_05200).
(10) L-Histidinal <=> L-Histidine. L-Histidinal + H2O + NAD+ <=> L-Histidine + NADH + H+ (R01163, EC 1.1.1.23). Catalysed by histidinol dehydrogenase: hisD.

Cobalamin biosynthesis, aerobic, uroporphyrinogen III => precorrin 2 => cobyrinate a,c-diamide (module M00925, partly present):
(1) Uroporphyrinogen III <=> Precorrin 2. Reaction R03194 (cobA), as in step 1 of module M00924.
(2) Precorrin 2 <=> Precorrin 3A. S-Adenosyl-L-methionine + Precorrin 2 <=> S-Adenosyl-L-homocysteine + Precorrin 3A + H+ (R03948, EC 2.1.1.130). Catalysed by precorrin-2/cobalt-factor-2 C20-methyltransferase: cobI.
(3) Precorrin 3A <=> Precorrin 3B. Reaction R05217. No gene is listed for this step.
(4) Precorrin 3B <=> Precorrin 4. S-Adenosyl-L-methionine + Precorrin 3B <=> S-Adenosyl-L-homocysteine + Precorrin 4 (R05180, EC 2.1.1.131). Catalysed by cobalt-precorrin 5A hydrolase / cobalt-factor III methyltransferase / precorrin-3B C17-methyltransferase: cobJ.
(5) Precorrin 4 <=> Precorrin 5. S-Adenosyl-L-methionine + Precorrin 4 <=> S-Adenosyl-L-homocysteine + Precorrin 5 (R05181, EC 2.1.1.133). Catalysed by precorrin-4/cobalt-precorrin-4 C11-methyltransferase: cobM.
(6) Precorrin 5 <=> Precorrin 6X. Reaction R05219. No gene is listed for this step.
(7) Precorrin 6X <=> Precorrin 6Y. Precorrin 6Y + NADP+ <=> Precorrin 6X + NADPH + H+ (R05150, EC 1.3.1.54). Catalysed by precorrin-6A/cobalt-precorrin-6A reductase: I8N54_08415.
(8) Precorrin 6Y <=> Precorrin 8X. 2 S-Adenosyl-L-methionine + Precorrin 6Y <=> 2 S-Adenosyl-L-homocysteine + Precorrin 8X + CO2 (R05149, EC 2.1.1.132). Catalysed by precorrin-6B C5,15-methyltransferase / cobalt-precorrin-6B C5,C15-methyltransferase: cbiE.
(9) Precorrin 8X <=> Hydrogenobyrinate (R05177, EC 5.4.99.61). Catalysed by precorrin-8X/cobalt-precorrin-8 methylmutase: I8N54_01085.
(10) Hydrogenobyrinate <=> Hydrogenobyrinate a,c diamide. Hydrogenobyrinate + 2 L-Glutamine + 2 ATP + 2 H2O <=> Hydrogenobyrinate a,c diamide + 2 Orthophosphate + 2 L-Glutamate + 2 ADP (R05224, EC 6.3.5.9). Catalysed by cobyrinic acid a,c-diamide synthase: I8N54_08400.
(11) Hydrogenobyrinate a,c diamide <=> Cob(II)yrinate a,c diamide. Hydrogenobyrinate a,c diamide + Cobalt ion + ATP + H2O <=> Cob(II)yrinate a,c diamide + Orthophosphate + ADP + H+ (R05227, EC 6.6.1.2). Catalysed by cobaltochelatase CobN: cobN (I8N54_00925); cobaltochelatase CobS: cobS (I8N54_12250); cobaltochelatase CobT: cobT (I8N54_13610).

Riboflavin biosynthesis, plants and bacteria, GTP => riboflavin/FMN/FAD (module M00125, partly present):
(1) GTP <=> 2,5-Diamino-6-(5-phospho-D-ribosylamino)pyrimidin-4(3H)-one. GTP + 4 H2O <=> Formate + 2,5-Diamino-6-(5-phospho-D-ribosylamino)pyrimidin-4(3H)-one + 2 Orthophosphate (R00425, EC 3.5.4.25). Catalysed by GTP cyclohydrolase II: ribA (I8N54_00460); 3,4-dihydroxy 2-butanone 4-phosphate synthase / GTP cyclohydrolase II: ribB (I8N54_13530).
(2) 2,5-Diamino-6-(5-phospho-D-ribosylamino)pyrimidin-4(3H)-one <=> 5-Amino-6-(5'-phosphoribosylamino)uracil. 2,5-Diamino-6-(5-phospho-D-ribosylamino)pyrimidin-4(3H)-one + H2O <=> 5-Amino-6-(5'-phosphoribosylamino)uracil + Ammonia (R03459, EC 3.5.4.26). Catalysed by diaminohydroxyphosphoribosylaminopyrimidine deaminase / 5-amino-6-(5-phosphoribosylamino)uracil reductase: ribD (I8N54_12015).
(3) 5-Amino-6-(5'-phosphoribosylamino)uracil <=> 5-Amino-6-(5'-phospho-D-ribitylamino)uracil. 5-Amino-6-(5'-phospho-D-ribitylamino)uracil + NADP+ <=> 5-Amino-6-(5'-phosphoribosylamino)uracil + NADPH + H+ (R03458, EC 1.1.1.193). Catalysed by diaminohydroxyphosphoribosylaminopyrimidine deaminase / 5-amino-6-(5-phosphoribosylamino)uracil reductase: ribD.
